Reactions with no subsystem in Escherichia coli (genome 562.16372) (part 3 of 4)
Subsystem of BiGGr 562_16372, a genome-scale metabolic model of Escherichia coli (genome 562.16372). It holds 580 reactions and 250 genes.

- acetyl-CoA(4-) + L-phenylalanine zwitterion → Ecoli_panGEMs__C03519 + coenzyme A(4-) in the cytosol. acetyl-CoA:L-phenylalanine N-acetyltransferase, encoded by GLMKKJFH_03317.
- acetyl-CoA(4-) + Rhamanosyl-N-acetylglucosamyl-undecaprenyl diphosphate → O-acetyl-rhamanosyl-N-acetylglucosamyl-undecaprenyl diphosphate + coenzyme A(4-) in the cytosol. Rhamanosyl-N-acetylglucosamyl-undecaprenyl diphosphate O-acetyltransferase (LPS O16 antigen biosynthesis), encoded by GAP.
- O-acetyl-rhamanosyl-N-acetylglucosamyl-undecaprenyl diphosphate + UDP-alpha-D-glucose(2-) → Glucosyl-O-acetyl-rhamanosyl-N-acetylglucosamyl-undecaprenyl diphosphate + hydron + UDP(3-) in the cytosol. Glucosyltransferase I (LPS O16 antigen biosynthesis), encoded by GAP.
- Glucosyl-O-acetyl-rhamanosyl-N-acetylglucosamyl-undecaprenyl diphosphate + UDP-alpha-D-galactofuranose(2-) → Galactofuranosyl-glucosyl-O-acetyl-rhamanosyl-N-acetylglucosamyl-undecaprenyl diphosphate + hydron + UDP(3-) in the cytosol. Galactofuranosyltransferase (LPS O16 antigen biosynthesis), encoded by GAP.
- Galactofuranosyl-glucosyl-O-acetyl-rhamanosyl-N-acetylglucosamyl-undecaprenyl diphosphate + UDP-alpha-D-glucose(2-) → hydron + O16 antigen undecaprenyl diphosphate + UDP(3-) in the cytosol. Glucosyltransferase II (LPS O16 antigen biosynthesis), no gene assigned.
- Poly-?-1,6-N-acetyl-D-glucosamine + UDP(3-) ⇌ UDP-N-acetyl-alpha-D-glucosamine(2-) in the cytosol. Poly-?-1,6-N-acetyl-D-glucosamine synthase, encoded by GLMKKJFH_01031 and GLMKKJFH_01032.
- H2O + Tetradecanoyl-phosphate (n-C14:0) → 2 hydron + phosphate + tetradecanoate in the cytosol. Acylphosphatase (C14:0), encoded by GLMKKJFH_00979.
- PE(0:0/14:0) + ATP(4-) + tetradecanoate → adenosine 5'-monophosphate(2-) + Phosphatidylethanolamine (ditetradecanoyl, n-C14:0) + diphosphate(3-) in the cytosol. 2-acyl-glycerophospho-ethanolamine acyltransferase (n-C14:0), encoded by GLMKKJFH_02706.
- 2-Acyl-sn-glycero-3-phosphoglycerol (n-C14:0) + ATP(4-) + tetradecanoate → adenosine 5'-monophosphate(2-) + Phosphatidylglycerol (ditetradecanoyl, n-C14:0) + diphosphate(3-) in the cytosol. 2-acyl-glycerophospho-glycerol acyltransferase (n-C14:0), encoded by GLMKKJFH_02706.
- 2-Acyl-sn-glycero-3-phosphoglycerol (n-C14:0) + Phosphatidylglycerol (ditetradecanoyl, n-C14:0) → Acyl phosphatidylglycerol (n-C14:0) + sn-glycero-3-phosphoglycerol(1-) in the cytosol. Lysophospholipase L2 (acyltransferase, 2-acyl-glycerophosphoglycerol, n-C14:0), encoded by GLMKKJFH_03735.
- PE(0:0/14:0) + Phosphatidylglycerol (ditetradecanoyl, n-C14:0) → Acyl phosphatidylglycerol (n-C14:0) + glycerophosphatidylethanolamine in the cytosol. Lysophospholipase L2 (acyltransferase, 2-acyl-glycerophosphoethanolamine, n-C14:0), encoded by GLMKKJFH_03735.
- FADH2(2-) + 2 Ferrichrome → FAD + 2 iron(2+) + 2 Ferrichrome minus Fe(III) + 2 hydron in the cytosol. Ferrichrome reductase, no gene assigned.
- 2 Aerobactin + FADH2(2-) → 2 aerobactinate(3-) + FAD + 2 iron(2+) + 2 hydron in the cytosol. Aerobactin reductase, no gene assigned.
- FADH2(2-) + 2 Generic ferrioxamine-Fe-III → FAD + 2 iron(2+) + 2 Ferroxamine minus Fe(3) + 2 hydron in the cytosol. Ferroxamine reductase, encoded by GLMKKJFH_04320.
- FADH2(2-) + 2 Fe(III)hydroxamate → FAD + 2 iron(2+) + 2 Fe(III)hydoxamate, unloaded + 2 hydron in the cytosol. Fe(III)hydroxamate reductase, no gene assigned.
- 2 Coprogen + FADH2(2-) → 2 Coprogen unloaded (no Fe(III)) + FAD + 2 iron(2+) + 2 hydron in the cytosol. Coprogen(Fe(III)) reductase, no gene assigned.
- FAD + palmitoyl-CoA(4-) ⇌ FADH2(2-) + (E)-hexadec-2-enoyl-CoA(4-) in the cytosol. Acyl-CoA dehydrogenase (hexadecanoyl-CoA), encoded by GLMKKJFH_00222.
- FAD + stearoyl-CoA(4-) ⇌ FADH2(2-) + trans-2-octadecenoyl-CoA(4-) in the cytosol. Acyl-CoA dehydrogenase (octadecanoyl-CoA), encoded by GLMKKJFH_00222.
- lauroyl-CoA(4-) + FAD ⇌ trans-dodec-2-enoyl-CoA(4-) + FADH2(2-) in the cytosol. Acyl-CoA dehydrogenase (dodecanoyl-CoA), encoded by GLMKKJFH_00222.
- FAD + octanoyl-CoA(4-) ⇌ FADH2(2-) + trans-oct-2-enoyl-CoA(4-) in the cytosol. Acyl-CoA dehydrogenase (octanoyl-CoA), encoded by GLMKKJFH_00222.
- FAD + hexanoyl-CoA(4-) ⇌ FADH2(2-) + trans-hex-2-enoyl-CoA(4-) in the cytosol. Acyl-CoA dehydrogenase (hexanoyl-CoA), encoded by GLMKKJFH_00222.
- decanoyl-CoA(4-) + FAD ⇌ trans-dec-2-enoyl-CoA(4-) + FADH2(2-) in the cytosol. Acyl-CoA dehydrogenase (decanoyl-CoA), encoded by GLMKKJFH_00222.
- FAD + myristoyl-CoA(4-) ⇌ FADH2(2-) + trans-tetradec-2-enoyl-CoA(4-) in the cytosol. Acyl-CoA dehydrogenase (tetradecanoyl-CoA), encoded by GLMKKJFH_00222.
- crotonoyl-CoA(4-) + FADH2(2-) → butyryl-CoA(4-) + FAD in the cytosol. Acyl-CoA dehydrogenase (butanoyl-CoA), encoded by GLMKKJFH_01661.
- butyryl-CoA(4-) + FAD → crotonoyl-CoA(4-) + FADH2(2-) in the cytosol. Acyl-CoA dehydrogenase (butanoyl-CoA), encoded by GLMKKJFH_00222.
- H2O + Octadecanoyl-phosphate (n-C18:0) → 2 hydron + octadecanoate + phosphate in the cytosol. Acylphosphatase (C18:0), encoded by GLMKKJFH_00979.
- 2-Acyl-sn-glycero-3-phosphoglycerol (n-C18:0) + ATP(4-) + octadecanoate → adenosine 5'-monophosphate(2-) + Phosphatidylglycerol (dioctadecanoyl, n-C18:0) + diphosphate(3-) in the cytosol. 2-acyl-glycerophospho-glycerol acyltransferase (n-C18:0), encoded by GLMKKJFH_02706.
- CDP-1,2-ditetradec-7-enoylglycerol + sn-glycerol 3-phosphate(2-) → cytidine 5'-monophosphate(2-) + hydron + Phosphatidylglycerophosphate (ditetradec-7-enoyl, n-C14:1) in the cytosol. Phosphatidylglycerol synthase (n-C14:1), encoded by GLMKKJFH_01882.
- H2O + Phosphatidylglycerophosphate (ditetradec-7-enoyl, n-C14:1) → Phosphatidylglycerol (ditetradec-7-enoyl, n-C14:1) + phosphate in the cytosol. Phosphatidylglycerol phosphate phosphatase (n-C14:1), encoded by GLMKKJFH_00375 or GLMKKJFH_01269.
- CDP-1,2-ditetradec-7-enoylglycerol + L-serine → cytidine 5'-monophosphate(2-) + hydron + Phosphatidylserine (ditetradec-7-enoyl, n-C14:1) in the cytosol. Phosphatidylserine syntase (n-C14:1), encoded by GLMKKJFH_02474.
- CDP-1,2-dioctadecanoylglycerol + L-serine → cytidine 5'-monophosphate(2-) + hydron + Phosphatidylserine (dioctadecanoyl, n-C18:0) in the cytosol. Phosphatidylserine syntase (n-C18:0), encoded by GLMKKJFH_02474.
- CDP-1,2-dioctadecanoylglycerol + H2O → cytidine 5'-monophosphate(2-) + 2 hydron + 1,2-dioctadecanoyl-sn-glycerol 3-phosphate in the cytosol. CDP-Diacylglycerol pyrophostatase (n-C18:0), encoded by GLMKKJFH_03845.
- H2O + 1,2-dioctadecanoyl-sn-glycerol 3-phosphate → 1,2-dioctadecanoyl-sn-glycerol + phosphate in the cytosol. Phosphatidate phosphatase (n-C18:0), encoded by GLMKKJFH_01269.
- 1,2-dioctadecanoyl-sn-glycerol + ATP(4-) → ADP(3-) + hydron + 1,2-dioctadecanoyl-sn-glycerol 3-phosphate in the cytosol. Diacylglycerol kinase (n-C18:0), encoded by GLMKKJFH_03973.
- CDP-1,2-ditetradecanoylglycerol + H2O → cytidine 5'-monophosphate(2-) + 2 hydron + 1,2-dimyrsitoylphosphatidate(2-) in the cytosol. CDP-Diacylglycerol pyrophostatase (n-C14:0), encoded by GLMKKJFH_03845.
- CDP-1,2-ditetradecanoylglycerol + sn-glycerol 3-phosphate(2-) → cytidine 5'-monophosphate(2-) + hydron + Phosphatidylglycerophosphate (ditetradecanoyl, n-C14:0) in the cytosol. Phosphatidylglycerol synthase (n-C14:0), encoded by GLMKKJFH_01882.
- H2O + Phosphatidylglycerophosphate (ditetradecanoyl, n-C14:0) → Phosphatidylglycerol (ditetradecanoyl, n-C14:0) + phosphate in the cytosol. Phosphatidylglycerol phosphate phosphatase (n-C14:0), encoded by GLMKKJFH_00375 or GLMKKJFH_01269.
- lipid X(2-) + UDP-2,3-bis(3-hydroxytetradecanoyl)glucosamine → hydron + 2,3,2',3'-tetrakis(3-hydroxytetradecanoyl)-alpha-D-glucosaminyl-1,6-beta-D-glucosamine 1-phosphate(2-) + UDP(3-) in the cytosol. Lipid A disaccaride synthase, encoded by GLMKKJFH_00179.
- (R)-3-Hydroxytetradecanoyl-[acyl-carrier protein] → H2O + Trans-Tetradec-2-enoyl-[acyl-carrier protein] in the cytosol. 3-hydroxyacyl-[acyl-carrier-protein] dehydratase (n-C14:0), encoded by GLMKKJFH_00965 or GLMKKJFH_00177.
- CDP-1,2-dioctadec-11-enoylglycerol + sn-glycerol 3-phosphate(2-) → cytidine 5'-monophosphate(2-) + hydron + Phosphatidylglycerophosphate (dioctadec-11-enoyl, n-C18:1) in the cytosol. Phosphatidylglycerol synthase (n-C18:1), encoded by GLMKKJFH_01882.
- H2O + Phosphatidylglycerophosphate (dioctadec-11-enoyl, n-C18:1) → Phosphatidylglycerol (dioctadec-11-enoyl, n-C18:1) + phosphate in the cytosol. Phosphatidylglycerol phosphate phosphatase (n-C18:1), encoded by GLMKKJFH_01269 or GLMKKJFH_00375.
- 2-Acyl-sn-glycero-3-phosphoglycerol (n-C18:1) + Phosphatidylglycerol (dioctadec-11-enoyl, n-C18:1) → Acyl phosphatidylglycerol (n-C18:1) + sn-glycero-3-phosphoglycerol(1-) in the cytosol. Lysophospholipase L2 (acyltransferase, 2-acyl-glycerophosphoglycerol, n-C18:1), encoded by GLMKKJFH_03735.
- 2-Acyl-sn-glycero-3-phosphoethanolamine (n-C18:1) + Phosphatidylglycerol (dioctadec-11-enoyl, n-C18:1) → Acyl phosphatidylglycerol (n-C18:1) + glycerophosphatidylethanolamine in the cytosol. Lysophospholipase L2 (acyltransferase, 2-acyl-glycerophosphoethanolamine, n-C18:1), encoded by GLMKKJFH_03735.
- 2 (S)-S-adenosyl-L-methionine + Phosphatidylglycerol (dioctadec-11-enoyl, n-C18:1) → 2 S-adenosyl-L-homocysteine zwitterion + Cyclopropane phosphatidylglycerol (dioctadec-11,12-cyclo-anoyl, n-C18:0 cyclo) + 2 hydron in the cytosol. Cyclopropane fatty acid synthase (Phosphatidylglycerol, n-C18:0), encoded by GLMKKJFH_01627.
- CDP-1,2-dioctadec-11-enoylglycerol + L-serine → cytidine 5'-monophosphate(2-) + hydron + Phosphatidylserine (dioctadec-11-enoyl, n-C18:1) in the cytosol. Phosphatidylserine syntase (n-C18:1), encoded by GLMKKJFH_02474.
- GDP(3-) + Glutaredoxin (reduced) → dGDP(3-) + Glutaredoxin (oxidized) + H2O in the cytosol. Ribonucleoside-diphosphate reductase (GDP) (glutaredoxin), encoded by (GLMKKJFH_00860 and GLMKKJFH_02531 and GLMKKJFH_02532) or (GLMKKJFH_02531 and GLMKKJFH_02532 and GLMKKJFH_01069) or (GLMKKJFH_02531 and GLMKKJFH_02532 and GLMKKJFH_01619) or (GLMKKJFH_02531 and GLMKKJFH_02532 and GLMKKJFH_03499).
- CDP-1,2-dihexadec-9-enoylglycerol + L-serine → cytidine 5'-monophosphate(2-) + hydron + Phosphatidylserine (dihexadec-9-enoyl, n-C16:1) in the cytosol. Phosphatidylserine syntase (n-C16:1), encoded by GLMKKJFH_02474.
- CDP-1,2-dihexadec-9-enoylglycerol + sn-glycerol 3-phosphate(2-) → cytidine 5'-monophosphate(2-) + hydron + Phosphatidylglycerophosphate (dihexadec-9-enoyl, n-C16:1) in the cytosol. Phosphatidylglycerol synthase (n-C16:1), encoded by GLMKKJFH_01882.
- H2O + Phosphatidylglycerophosphate (dihexadec-9-enoyl, n-C16:1) → Phosphatidylglycerol (dihexadec-9-enoyl, n-C16:1) + phosphate in the cytosol. Phosphatidylglycerol phosphate phosphatase (n-C16:1), encoded by GLMKKJFH_00375 or GLMKKJFH_01269.
- butane-1-sulfonate + FMNH2(2-) + dioxygen → butanal + FMN + H2O + hydron + sulfite in the cytosol. FMNH2-dependent monooxygenase (butanesulfonate), encoded by GLMKKJFH_00946.
- 2 Fe(III)hydroxamate + FMNH2(2-) → 2 iron(2+) + 2 Fe(III)hydoxamate, unloaded + FMN + 2 hydron in the cytosol. Fe(III)hydroxamate reductase, no gene assigned.
- FMNH2(2-) + dioxygen + sulfonatoacetate → FMN + glyoxylate + H2O + hydron + sulfite in the cytosol. FMNH2-dependent monooxygenase (sulfoacetate), encoded by GLMKKJFH_00946.
- 2 Ferrichrome + FMNH2(2-) → 2 iron(2+) + 2 Ferrichrome minus Fe(III) + FMN + 2 hydron in the cytosol. Ferrichrome reductase, no gene assigned.
- 2 Aerobactin + FMNH2(2-) → 2 aerobactinate(3-) + 2 iron(2+) + FMN + 2 hydron in the cytosol. Aerobactin reductase, no gene assigned.
- 2 Generic ferrioxamine-Fe-III + FMNH2(2-) → 2 iron(2+) + 2 Ferroxamine minus Fe(3) + FMN + 2 hydron in the cytosol. Ferroxamine reductase, encoded by GLMKKJFH_04320.
- 2 Fe-enterobactin + FMNH2(2-) → 2 enterobactin + 2 iron(2+) + FMN + 2 hydron in the cytosol. Fe-enterobactin reduction (Fe(III)-unloading), no gene assigned.
- FMNH2(2-) + methanesulfonate + dioxygen → formaldehyde + FMN + H2O + hydron + sulfite in the cytosol. FMNH2-dependent monooxygenase (methanesulfonate), encoded by GLMKKJFH_00946.
- 2 Coprogen + FMNH2(2-) → 2 Coprogen unloaded (no Fe(III)) + 2 iron(2+) + FMN + 2 hydron in the cytosol. Coprogen(Fe(III)) reductase, no gene assigned.
- Dihydroneopterin ⇌ 2-amino-6-(hydroxymethyl)-7,8-dihydropteridin-4-ol + (Z)-1,2-ethenediol in the cytosol. Dihydroneopterin aldolase reversible, encoded by GLMKKJFH_02940.
- CDP-1,2-didodecanoylglycerol + H2O → cytidine 5'-monophosphate(2-) + 2 hydron + 1,2-didodecanoyl-sn-glycerol 3-phosphate in the cytosol. CDP-Diacylglycerol pyrophostatase (n-C12:0), encoded by GLMKKJFH_03845.
- CDP-1,2-didodecanoylglycerol + L-serine → cytidine 5'-monophosphate(2-) + hydron + Phosphatidylserine (didodecanoyl, n-C12:0) in the cytosol. Phosphatidylserine syntase (n-C12:0), encoded by GLMKKJFH_02474.
- sn-glycerol 3-phosphate(2-) + Octadecanoyl-phosphate (n-C18:1) → 1-octadec-11-enoyl-sn-glycerol 3-phosphate + hydron + phosphate in the cytosol. Acyl-phosphate:glycerol-3-phosphate acyltransferase (C18:1), encoded by GLMKKJFH_02941.
- H2O + Octadecanoyl-phosphate (n-C18:1) → 2 hydron + oleate + phosphate in the cytosol. Acylphosphatase (C18:1), encoded by GLMKKJFH_00979.
- 2-Acyl-sn-glycero-3-phosphoglycerol (n-C18:1) + ATP(4-) + oleate → adenosine 5'-monophosphate(2-) + Phosphatidylglycerol (dioctadec-11-enoyl, n-C18:1) + diphosphate(3-) in the cytosol. 2-acyl-glycerophospho-glycerol acyltransferase (n-C18:1), encoded by GLMKKJFH_02706.
- 2-Acyl-sn-glycero-3-phosphoethanolamine (n-C18:1) + ATP(4-) + oleate → adenosine 5'-monophosphate(2-) + Phosphatidylethanolamine (dioctadec-11-enoyl, n-C18:1) + diphosphate(3-) in the cytosol. 2-acyl-glycerophospho-ethanolamine acyltransferase (n-C18:1), encoded by GLMKKJFH_02706.
- L-methionine (S)-S-oxide + Reduced thioredoxin → H2O + L-methionine + Oxidized thioredoxin in the cytosol. L-methionine-S-oxide reductase, encoded by (GLMKKJFH_02471 and GLMKKJFH_04160) or (GLMKKJFH_03688 and GLMKKJFH_04160) or (GLMKKJFH_03430 and GLMKKJFH_02471) or (GLMKKJFH_03430 and GLMKKJFH_03688).
- L-methionine (R)-S-oxide + Reduced thioredoxin → H2O + L-methionine + Oxidized thioredoxin in the cytosol. L-methionine-R-sulfoxide reductase, encoded by (GLMKKJFH_02471 and GLMKKJFH_01746) or (GLMKKJFH_03688 and GLMKKJFH_01746) or (GLMKKJFH_01802 and GLMKKJFH_03688) or (GLMKKJFH_01802 and GLMKKJFH_02471).
- GDP(3-) + Reduced thioredoxin → dGDP(3-) + H2O + Oxidized thioredoxin in the cytosol. Ribonucleoside-diphosphate reductase (GDP), encoded by (GLMKKJFH_03688 and GLMKKJFH_02143 and GLMKKJFH_02144) or (GLMKKJFH_02471 and GLMKKJFH_02143 and GLMKKJFH_02144).
- hydrogen peroxide + Reduced thioredoxin → 2 H2O + Oxidized thioredoxin in the cytosol. Hydrogen peroxide reductase (thioredoxin), encoded by (GLMKKJFH_03688 and GLMKKJFH_02363) or GLMKKJFH_01678 or (GLMKKJFH_02471 and GLMKKJFH_02363).
- Fused thiol:disulfide interchange protein (oxidized) + Reduced thioredoxin → Fused thiol:disulfide interchange protein (reduced) + Oxidized thioredoxin in the cytosol. DsbD reductase, encoded by (GLMKKJFH_02471 and GLMKKJFH_04073) or (GLMKKJFH_03688 and GLMKKJFH_04073).
- 2-trans,6-trans-farnesyl diphosphate(3-) + H2O + ferroheme b(2-) → ferroheme o(2-) + diphosphate(3-) in the cytosol. Heme O synthase, encoded by GLMKKJFH_00388.
- chorismate(2-) → isochorismate(2-) in the cytosol. isochorismate synthase, encoded by GLMKKJFH_00552.
- 7,8-dihydroneopterin 3'-phosphate(2-) + H2O → Dihydroneopterin + phosphate in the cytosol. Dihydroneopterin monophosphate dephosphorylase, no gene assigned.
- Dihydroneopterin ⇌ 7,8-dihydromonapterin in the cytosol. Dihydroneopterin epimerase, encoded by GLMKKJFH_02940.
- hydrogen cyanide + Thiosulfate → hydron + sulfite + thiocyanate in the cytosol. Cyanide sulfurtransferase, encoded by GLMKKJFH_03300 or GLMKKJFH_02524 or GLMKKJFH_02406.
- GDP-alpha-D-mannose(2-) → Ecoli_panGEMs__gdpofuc_DUP1 + H2O in the cytosol. GDP-D-mannose dehydratase, encoded by GLMKKJFH_01966.
- Ecoli_panGEMs__gdpofuc_DUP1 → GDP-4-dehydro-6-deoxy-alpha-D-mannose(2-) in the cytosol. GDP-4-dehydro-6-deoxy-D-mannose epimerase, encoded by GLMKKJFH_01965.
- L-glutamine + H2O → L-glutamate(1-) + ammonium in the cytosol. glutaminase, encoded by GLMKKJFH_00446 or GLMKKJFH_01494.
- dTDP-4-dehydro-6-deoxy-alpha-D-glucose(2-) + L-glutamate(1-) → 2-oxoglutarate(2-) + DTDP-4-amino-4,6-dideoxy-D-galactose in the cytosol. DTDP-4-amino-4,6-dideoxy-D-glucose transaminase, encoded by GLMKKJFH_03698.
- L-ascorbate-6-phosphate + H2O → 3-dehydro-L-gulonate 6-phosphate + hydron in the cytosol. L-ascorbate 6-phosphate lactonase, encoded by GLMKKJFH_04129.
- H2O + hydrogenphosphite → dihydrogen + phosphate in the periplasm. Phosphonate hydrogenase (periplasm), encoded by GLMKKJFH_00339.
- hydrogen cyanide + Thiosulfate → hydron + sulfite + thiocyanate in the periplasm. Cyanide sulfurtransferase (periplasmic), encoded by GLMKKJFH_01299.
- 2 hydron + 2 superoxide → hydrogen peroxide + dioxygen in the periplasm. superoxide dismutase (EC 1.15.1.1), encoded by GLMKKJFH_01611.
- Core oligosaccharide lipid A + hydron + hexadecanoate → H2O + Hepta-acylated core oligosaccharide lipid A (E. coli) in the extracellular space. Core oligosaccharide lipid A:hexadecanoate transferase (n-C16:0) (extracellular membrane), encoded by GLMKKJFH_00586.
- hydron + hexadecanoate + (Kdo)2-lipid A(6-) (E. coli) → H2O + Hepta-acylated KDO(2)-lipid (A) in the extracellular space. Lipid A:hexadecanoate transferase (n-C16:0) (extracellular membrane), encoded by GLMKKJFH_00586.
- 2 alpha-D-FucNAc4-(1->4)-beta-D-ManNAcA-(1->4)-D-GlcNAc-undecaprenyl diphosphate(3-) → (enterobacterial common antigen)x2 undecaprenyl-diphosphate + hydron + ditrans,polycis-undecaprenyl diphosphate(3-) in the periplasm. Enterobacterial common antigen polymerase (periplasm), encoded by GLMKKJFH_03692 and GLMKKJFH_03701.
- (enterobacterial common antigen)x2 undecaprenyl-diphosphate + alpha-D-FucNAc4-(1->4)-beta-D-ManNAcA-(1->4)-D-GlcNAc-undecaprenyl diphosphate(3-) → (enterobacterial common antigen)x3 undecaprenyl-diphosphate + hydron + ditrans,polycis-undecaprenyl diphosphate(3-) in the periplasm. Enterobacterial common antigen polymerase (periplasm), encoded by GLMKKJFH_03692 and GLMKKJFH_03701.
- (enterobacterial common antigen)x3 undecaprenyl-diphosphate + alpha-D-FucNAc4-(1->4)-beta-D-ManNAcA-(1->4)-D-GlcNAc-undecaprenyl diphosphate(3-) → (enterobacterial common antigen)x4 undecaprenyl-diphosphate + hydron + ditrans,polycis-undecaprenyl diphosphate(3-) in the periplasm. Enterobacterial common antigen polymerase (periplasm), encoded by GLMKKJFH_03692 and GLMKKJFH_03701.
- Core oligosaccharide lipid A + (enterobacterial common antigen)x4 undecaprenyl-diphosphate → (enterobacterial common antigen)x4 core oligosaccharide lipid A + hydron + ditrans,polycis-undecaprenyl diphosphate(3-) in the periplasm. Enterobacterial common antigen (x4) O-antigen ligase (periplasm), encoded by GAP.
- Core oligosaccharide lipid A + ditrans,polycis-undecaprenyl diphosphate(3-) → Core oligosaccharide lipid A diphosphate + ditrans,polycis-undecaprenyl phosphate(2-) in the periplasm. Lipid A core kinase (periplasm), encoded by GLMKKJFH_02085.
- 2 Fe(III)hydroxamate + 1,5-dihydroriboflavin → 2 iron(2+) + 2 Fe(III)hydoxamate, unloaded + 2 hydron + riboflavin in the cytosol. Fe(III)hydroxamate reductase, no gene assigned.
- 2 Fe-enterobactin + 1,5-dihydroriboflavin → 2 enterobactin + 2 iron(2+) + 2 hydron + riboflavin in the cytosol. Fe-enterobactin reduction (Fe(III)-unloading), no gene assigned.
- Core oligosaccharide lipid A + Undecaprenyl phosphate-4-amino-4-deoxy-L-arabinose → 4-Amino-4-deoxy-L-arabinose modified core oligosaccharide lipid A + ditrans,polycis-undecaprenyl phosphate(2-) in the periplasm. 4-amino-4-deoxy-L-arabinotransferase (LPS lipid A modification, periplasmic face of membrane)), encoded by GLMKKJFH_02166.
- N-Acetyl-D-glucosamine(anhydrous)N-Acetylmuramyl-tetrapeptide + H2O → L-alanine-D-glutamate-meso-2,6-diaminoheptanedioate-D-alanine + N-Acetyl-D-glucosamine(anhydrous)N-Acetylmuramic acid in the cytosol. N-Acetyl-D-glucosamine(anhydrous)N-Acetylmuramyl-tetrapeptide amidase, encoded by GLMKKJFH_00107.
- L-alanine-D-glutamate-meso-2,6-diaminoheptanedioate-D-alanine + H2O → L-alanine-D-glutamate-meso-2,6-diaminoheptanedioate + D-alanine in the cytosol. Tetrapeptide L,D-carboxypeptidase, encoded by GLMKKJFH_01175.
- L-alanine-D-glutamate-meso-2,6-diaminoheptanedioate + H2O → meso-2,6-diaminopimelic acid dizwitterion + L-alanyl-D-glutamate(1-) in the cytosol. L-alanyl-gamma-D-glutamyl-meso-diaminopimelate hydrolase, encoded by GLMKKJFH_01317.
- L-alanine-D-glutamate-meso-2,6-diaminoheptanedioate + ATP(4-) + UDP-N-acetyl-alpha-D-muramate(3-) → ADP(3-) + hydron + phosphate + UDP-N-acetyl-alpha-D-muramoyl-L-alanyl-D-gamma-glutamyl-meso-2,6-diaminoheptanedioate(4-) in the cytosol. UDP-N-acetylmuramate:L-alanyl-gamma-D-glutamyl-meso-diaminopimelate ligase, encoded by GLMKKJFH_04170.
- D-alanine + FAD + H2O → FADH2(2-) + ammonium + pyruvate in the cytosol. D-Amino acid dehydrogenase, encoded by GLMKKJFH_01172.
- L-alanine-D-glutamate-meso-2,6-diaminoheptanedioate-D-alanine + ATP(4-) + UDP-N-acetyl-alpha-D-muramate(3-) → ADP(3-) + hydron + phosphate + UDP-N-acetylmuramoyl-L-alanyl-D-gamma-glutamyl-meso-2,6-diaminopimelate-D-alanine in the cytosol. UDP-N-acetylmuramate:L-alanyl-gamma-D-glutamyl-meso-diaminopimelate-D-alanine ligase, encoded by GLMKKJFH_04170.
- H2O + UDP-N-acetylmuramoyl-L-alanyl-D-gamma-glutamyl-meso-2,6-diaminopimelate-D-alanine → D-alanine + UDP-N-acetyl-alpha-D-muramoyl-L-alanyl-D-gamma-glutamyl-meso-2,6-diaminoheptanedioate(4-) in the cytosol. UDP-N-acetylmuramoyl-L-alanyl-D-gamma-glutamyl-meso-2,6-diaminopimelate-D-alanine L,D-carboxypeptidase, encoded by GLMKKJFH_01175.
- N-Acetyl-D-glucosamine(anhydrous)N-Acetylmuramic acid + H2O → N-acetyl-D-glucosamine + 1,6-anhydro-N-acetyl-beta-muramate in the cytosol. N-Acetyl-D-glucosamine(anhydrous)N-Acetylmuramyl beta -1,4-N-acetylglucosaminidase, encoded by GLMKKJFH_01111.
- 2,3-diaminopropionate + H2O → 2 ammonium + pyruvate in the cytosol. 2,3-diaminopropionate amonnia lyase, encoded by GLMKKJFH_02730.
- 2 Aerobactin + 1,5-dihydroriboflavin → 2 aerobactinate(3-) + 2 iron(2+) + 2 hydron + riboflavin in the cytosol. Aerobactin reductase, no gene assigned.
- 2 Generic ferrioxamine-Fe-III + 1,5-dihydroriboflavin → 2 iron(2+) + 2 Ferroxamine minus Fe(3) + 2 hydron + riboflavin in the cytosol. Ferroxamine reductase, encoded by GLMKKJFH_04320.
- 2 Ferrichrome + 1,5-dihydroriboflavin → 2 iron(2+) + 2 Ferrichrome minus Fe(III) + 2 hydron + riboflavin in the cytosol. Ferrichrome reductase, no gene assigned.
- 2 Coprogen + 1,5-dihydroriboflavin → 2 Coprogen unloaded (no Fe(III)) + 2 iron(2+) + 2 hydron + riboflavin in the cytosol. Coprogen(Fe(III)) reductase, no gene assigned.
- 1,4-alpha-D-glucan → Maltohexaose in the periplasm. Alpha-amylase (periplasm), encoded by GLMKKJFH_03453.
- N-Acetyl-D-glucosamine(anhydrous)N-Acetylmuramyl-tetrapeptide + H2O → D-alanine + N-Acetyl-D-glucosamine(anhydrous)N-Acetylmuramyl-tripeptide in the cytosol. N-Acetyl-D-glucosamine(anhydrous)N-Acetylmuramyl-tetrapeptide L,D-carboxypeptidase, encoded by GLMKKJFH_01175.
- N-Acetyl-D-glucosamine(anhydrous)N-Acetylmuramyl-tripeptide + H2O → L-alanine-D-glutamate-meso-2,6-diaminoheptanedioate + N-Acetyl-D-glucosamine(anhydrous)N-Acetylmuramic acid in the cytosol. N-Acetyl-D-glucosamine(anhydrous)N-Acetylmuramyl-tripeptide amidase, encoded by GLMKKJFH_00107.
- N-Acetyl-D-glucosamine(anhydrous)N-Acetylmuramyl-tripeptide + H2O → N-acetyl-D-glucosamine + 1,6-anhydrous-N-Acetylmuramyl-tripeptide in the cytosol. N-Acetyl-D-glucosamine(anhydrous)N-Acetylmuramyl-tripeptide beta -1,4-N-acetylglucosaminidase, encoded by GLMKKJFH_01111.
- 1,6-anhydrous-N-Acetylmuramyl-tripeptide + H2O → L-alanine-D-glutamate-meso-2,6-diaminoheptanedioate + 1,6-anhydro-N-acetyl-beta-muramate in the cytosol. Anhydrous-N-Acetylmuramyl-tripeptide amidase, encoded by GLMKKJFH_00107.
- ATP(4-) + H2O + selanide → adenosine 5'-monophosphate(2-) + phosphate + Selenophosphate in the cytosol. Selenophosphate synthase, encoded by GLMKKJFH_01732.
- Ecoli_panGEMs__C16638 + H2O + Selenophosphate → 2 phosphate + Ecoli_panGEMs__sectrna in the cytosol. selenophosphate:O-phospho-L-seryl-tRNASec selenium transferase, encoded by GLMKKJFH_03477.
- ditrans,polycis-undecaprenyl phosphate(2-) + UDP-4-deoxy-4-formamido-beta-L-arabinopyranose(2-) → Undecaprenyl phosphate-4-amino-4-formyl-L-arabinose + UDP(3-) in the cytosol. Undecaprenyl phosphate-L-Ara4FN transferase, encoded by GLMKKJFH_02163.
- H2O + Undecaprenyl phosphate-4-amino-4-formyl-L-arabinose → formate + Undecaprenyl phosphate-4-amino-4-deoxy-L-arabinose in the cytosol. Undecaprenyl phosphate-L-Ara4FN formylase, encoded by GLMKKJFH_02165.
- ADP-L-glycero-beta-D-manno-heptose(2-) + heptosyl-(KDO)2-lipid A(6-) → ADP(3-) + hydron + Heptosyl-heptosyl-kdo2-lipidA in the cytosol. Heptosyltransferase II (LPS core synthesis), encoded by GLMKKJFH_03508.
- ATP(4-) + Heptosyl-heptosyl-kdo2-lipidA → ADP(3-) + hydron + Phospho-heptosyl-heptosyl-kdo2-lipidA in the cytosol. LPS heptose kinase I (LPS core synthesis), encoded by GLMKKJFH_03519.
- ADP-L-glycero-beta-D-manno-heptose(2-) + Phospho-heptosyl-heptosyl-kdo2-lipidA → ADP(3-) + hydron + Heptosyl-phospho-heptosyl-heptosyl-kdo2-lipidA in the cytosol. Heptosyltransferase III (LPS core synthesis), encoded by GLMKKJFH_03521.
- ATP(4-) + Heptosyl-phospho-heptosyl-heptosyl-kdo2-lipidA → ADP(3-) + hydron + Phospho-heptosyl-phospho-heptosyl-heptosyl-kdo2-lipidA in the cytosol. LPS heptose kinase II (LPS core synthesis), encoded by GAP.
- CMP-3-deoxy-beta-D-manno-octulosonate(2-) + Phospho-heptosyl-phospho-heptosyl-heptosyl-kdo2-lipidA → cytidine 5'-monophosphate(2-) + hydron + Kdo-phospho-heptosyl-phospho-heptosyl-heptosyl-kdo2-lipidA in the cytosol. 3-deoxy-D-manno-octulosonic acid transferase III (LPS core biosynthesis), encoded by GAP.
- dTDP-6-deoxy-beta-L-mannose(2-) + Kdo-phospho-heptosyl-phospho-heptosyl-heptosyl-kdo2-lipidA → dTDP(3-) + hydron + Inner core oligosaccharide lipid A (E coli) in the cytosol. Rhamnosyltransferase I (LPS core biosynthesis), encoded by GAP.
- Inner core oligosaccharide lipid A (E coli) + UDP-alpha-D-glucose(2-) → Glucosyl-inner core oligosaccharide lipid A + hydron + UDP(3-) in the cytosol. Glucosyltransferase I (LPS core synthesis), encoded by GLMKKJFH_03520.
- Glucosyl-inner core oligosaccharide lipid A + UDP-alpha-D-glucose(2-) → Galactosyl-glucosyl-inner core oligosaccharide lipid A + hydron + UDP(3-) in the cytosol. Galactosyltransferase I (LPS core synthesis), encoded by GAP.
- Galactosyl-glucosyl-inner core oligosaccharide lipid A + UDP-alpha-D-glucose(2-) → Glucosyl-galactosyl-glucosyl-inner core oligosaccharide lipid A + hydron + UDP(3-) in the cytosol. Glucosyltransferase II (LPS core synthesis), encoded by GAP.
- Glucosyl-galactosyl-glucosyl-inner core oligosaccharide lipid A + UDP-alpha-D-glucose(2-) → Glucosyl-glucosyl-galactosyl-glucosyl-inner core oligosaccharide lipid A + hydron + UDP(3-) in the cytosol. Glucosyltransferase III (LPS core synthesis), encoded by GAP.
- ADP-L-glycero-beta-D-manno-heptose(2-) + Glucosyl-glucosyl-galactosyl-glucosyl-inner core oligosaccharide lipid A → ADP(3-) + Core oligosaccharide lipid A + hydron in the cytosol. Heptosyltransferase IV (LPS core synthesis), encoded by GAP.
- ATP(4-) + H2O → ADP(3-) + hydron + phosphate in the cytosol. ATP maintenance requirement, encoded by GLMKKJFH_00612 or GLMKKJFH_04098.
- ATP(4-) + 2-formamido-N(1)-(5-O-phosphonato-beta-D-ribosyl)acetamidine → ADP(3-) + 5-amino-1-(5-phospho-D-ribosyl)imidazole + 2 hydron + phosphate in the cytosol. Phosphoribosylaminoimidazole synthase, encoded by GLMKKJFH_02383.
- 5-amino-1-(5-phospho-D-ribosyl)imidazole + ATP(4-) + hydrogencarbonate → 5-carboxylatoamino-1-(5-O-phosphonato-D-ribosyl)imidazole(3-) + ADP(3-) + hydron + phosphate in the cytosol. Phosphoribosylaminoimidazole carboxylase, encoded by GLMKKJFH_00481.
- H2O + Phosphatidylethanolamine (ditetradecanoyl, n-C14:0) → PE(0:0/14:0) + hydron + tetradecanoate in the periplasm. Phospholipase A1 (phosphatidylethanolamine, n-C14:0) (periplasm), encoded by GLMKKJFH_03731.
- H2O + Phosphatidylethanolamine (dihexadec-9enoyl, n-C16:1) → 2-Acyl-sn-glycero-3-phosphoethanolamine (n-C16:1) + hydron + palmitoleate in the periplasm. Phospholipase A1 (phosphatidylethanolamine, n-C16:1) (periplasm), encoded by GLMKKJFH_03731.
- 2-Acyl-sn-glycero-3-phosphoglycerol (n-C16:1) + H2O → sn-glycero-3-phosphoglycerol(1-) + hydron + palmitoleate in the cytosol. Lysophospholipase L2 (2-acylglycerophosphoglycerol, n-C16:1), encoded by GLMKKJFH_03735.
- 2-Acyl-sn-glycero-3-phosphoglycerol (n-C18:1) + H2O → sn-glycero-3-phosphoglycerol(1-) + hydron + oleate in the cytosol. Lysophospholipase L2 (2-acylglycerophosphoglycerol, n-C18:1), encoded by GLMKKJFH_03735.
- 2-Acyl-sn-glycero-3-phosphoethanolamine (n-C14:1) + H2O → glycerophosphatidylethanolamine + hydron + myristoleate in the cytosol. Lysophospholipase L2 (2-acylglycerophosphoethanolamine, n-C14:1), encoded by GLMKKJFH_03735.
- 2-Acyl-sn-glycero-3-phosphoethanolamine (n-C16:1) + H2O → glycerophosphatidylethanolamine + hydron + palmitoleate in the cytosol. Lysophospholipase L2 (2-acylglycerophosphoethanolamine, n-C16:1), encoded by GLMKKJFH_03735.
- 2-Acyl-sn-glycero-3-phosphoethanolamine (n-C18:1) + H2O → glycerophosphatidylethanolamine + hydron + oleate in the cytosol. Lysophospholipase L2 (2-acylglycerophosphoethanolamine, n-C18:1), encoded by GLMKKJFH_03735.
- 2-Acyl-sn-glycero-3-phosphoglycerol (n-C18:0) + H2O → sn-glycero-3-phosphoglycerol(1-) + hydron + octadecanoate in the cytosol. Lysophospholipase L2 (2-acylglycerophosphoglycerol, n-C18:0), encoded by GLMKKJFH_03735.
- 2-Acyl-sn-glycero-3-phosphoglycerol (n-C14:1) + H2O → sn-glycero-3-phosphoglycerol(1-) + hydron + myristoleate in the cytosol. Lysophospholipase L2 (2-acylglycerophosphoglycerol, n-C14:1), encoded by GLMKKJFH_03735.
- H2O + Phosphatidylethanolamine (didodecanoyl, n-C12:0) → 2-Acyl-sn-glycero-3-phosphoethanolamine (n-C12:0) + dodecanoate + hydron in the periplasm. Phospholipase A1 (phosphatidylethanolamine, n-C12:0) (periplasm), encoded by GLMKKJFH_03731.
- Applipoprotein + 1,2-dihexadecanoyl-sn-glycero-3-phosphoethanolamine zwitterion → 2-hexadecanoyl-sn-glycero-3-phosphoethanolamine zwitterion + Lipoprotein in the periplasm. Apolipoprotein N-acyltransferase (phosphatidylethanolamine, periplasm), encoded by GLMKKJFH_01643 and GLMKKJFH_00622.
- H2O + Phosphatidylethanolamine (dioctadec-11-enoyl, n-C18:1) → 2-Acyl-sn-glycero-3-phosphoethanolamine (n-C18:1) + hydron + oleate in the periplasm. Phospholipase A1 (phosphatidylethanolamine, n-C18:1) (periplasm), encoded by GLMKKJFH_03731.
- H2O + Phosphatidylglycerophosphate (ditetradecanoyl, n-C14:0) → Phosphatidylglycerol (ditetradecanoyl, n-C14:0) + phosphate in the periplasm. Phosphatidylglycerol phosphate phosphatase (periplasm, n-C14:0), encoded by GLMKKJFH_00375 or GLMKKJFH_01269.
- H2O + Phosphatidylglycerol (ditetradecanoyl, n-C14:0) → 2-Acyl-sn-glycero-3-phosphoglycerol (n-C14:0) + hydron + tetradecanoate in the periplasm. Phospholipase A1 (phosphatidylglycerol, n-C14:0) (periplasm), encoded by GLMKKJFH_03731.
- H2O + Phosphatidylglycerol (ditetradecanoyl, n-C14:0) → 1-tetradecanoyl-sn-glycero-3-phospho-(1'-sn-glycerol)(1-) + hydron + tetradecanoate in the periplasm. Phospholipase A2 (phosphatidylglycerol, n-C14:0) (periplasm), encoded by GLMKKJFH_03731.
- 2 Phosphatidylglycerol (ditetradecanoyl, n-C14:0) ⇌ Cardiolipin (tetratetradecanoyl, n-C14:0) + glycerol in the periplasm. Cardiolipin synthase (periplasmic, n-C14:0), encoded by GLMKKJFH_01235 or GLMKKJFH_00771.
- Cardiolipin (tetratetradecanoyl, n-C14:0) + H2O → hydron + 1,2-dimyrsitoylphosphatidate(2-) + Phosphatidylglycerol (ditetradecanoyl, n-C14:0) in the periplasm. Cardiolipin hydrolase (periplasm, n-C14:0), no gene assigned.
- H2O + 1,2-dimyrsitoylphosphatidate(2-) → 1-tetradecanoyl-sn-glycerol 3-phosphate + hydron + tetradecanoate in the periplasm. Phospholipase A2 (phosphatidate, n-C14:0) (periplasm), encoded by GLMKKJFH_03731.
- 1-tetradecanoyl-sn-glycerol 3-phosphate + H2O → sn-glycerol 3-phosphate(2-) + hydron + tetradecanoate in the periplasm. Lysophospholipase L1 (2-acylglycerophosphotidate, n-C14:0) (periplasm), encoded by GLMKKJFH_00455.
- H2O + 1,2-dimyrsitoylphosphatidate(2-) → 2-tetradecanoyl-sn-glycerol 3-phosphate + tetradecanoate in the periplasm. Phospholipase A1 (phosphatidate, n-C14:0) (periplasm), encoded by GLMKKJFH_03731.
- 2 Phosphatidylglycerol (dioctadecanoyl, n-C18:0) ⇌ Cardiolipin (tetraoctadecanoyl, n-C18:0) + glycerol in the periplasm. Cardiolipin synthase (periplasmic, n-C18:0), encoded by GLMKKJFH_01235 or GLMKKJFH_00771.
- Cardiolipin (tetraoctadecanoyl, n-C18:0) + H2O → hydron + 1,2-dioctadecanoyl-sn-glycerol 3-phosphate + Phosphatidylglycerol (dioctadecanoyl, n-C18:0) in the periplasm. Cardiolipin hydrolase (periplasm, n-C18:0), no gene assigned.
- H2O + 1,2-dioctadecanoyl-sn-glycerol 3-phosphate → 1,2-dioctadecanoyl-sn-glycerol + phosphate in the periplasm. Phosphatidate phosphatase (periplasmic, n-C18:0), encoded by GLMKKJFH_01269.
- H2O + 1,2-dioctadecanoyl-sn-glycerol 3-phosphate → 1-stearoyl-sn-glycero-3-phosphate(2-) + hydron + octadecanoate in the periplasm. Phospholipase A2 (phosphatidate, n-C18:0) (periplasm), encoded by GLMKKJFH_03731.
- H2O + 1,2-dioctadecanoyl-sn-glycerol 3-phosphate → 2-octadecanoyl-sn-glycerol 3-phosphate + octadecanoate in the periplasm. Phospholipase A1 (phosphatidate, n-C18:0) (periplasm), encoded by GLMKKJFH_03731.
- H2O + Phosphatidylglycerol (dioctadecanoyl, n-C18:0) → 2-Acyl-sn-glycero-3-phosphoglycerol (n-C18:0) + hydron + octadecanoate in the periplasm. Phospholipase A1 (phosphatidylglycerol, n-C18:0) (periplasm), encoded by GLMKKJFH_03731.
- H2O + Phosphatidylglycerol (dioctadecanoyl, n-C18:0) → 1-octadecanoyl-sn-glycero-3-phospho-(1'-sn-glycerol)(1-) + hydron + octadecanoate in the periplasm. Phospholipase A2 (phosphatidylglycerol, n-C18:0) (periplasm), encoded by GLMKKJFH_03731.
- 2 Phosphatidylglycerol (dioctadec-11-enoyl, n-C18:1) ⇌ Cardiolipin (tetraoctadec-11-enoyl, n-C18:1) + glycerol in the periplasm. Cardiolipin synthase (periplasmic, n-C18:1), encoded by GLMKKJFH_01235 or GLMKKJFH_00771.
- Cardiolipin (tetraoctadec-11-enoyl, n-C18:1) + H2O → hydron + 1,2-dioctadec-11-enoyl-sn-glycerol 3-phosphate + Phosphatidylglycerol (dioctadec-11-enoyl, n-C18:1) in the periplasm. Cardiolipin hydrolase (periplasm, n-C18:1), no gene assigned.
- H2O + 1,2-dioctadec-11-enoyl-sn-glycerol 3-phosphate → 2-octadec-11-enoyl-sn-glycerol 3-phosphate + oleate in the periplasm. Phospholipase A1 (phosphatidate, n-C18:1) (periplasm), encoded by GLMKKJFH_03731.